One subsystem of Staphylococcus aureus subsp. aureus N315 (matthiaskoenig/cy3sbml), a genome-scale metabolic model of Staphylococcus aureus subsp. aureus N315: 18 reactions and 20 genes.
The model file names no subsystems; reactions are grouped by the subsystem or pathway that their identifiers have in BiGG, VMH, KEGG or MetaCyc, so a group may be only a fragment of its pathway.

1. 3-deoxy-D-arabino-heptulosonate 7-phosphate synthetase, EC 2.5.1.54
   H2O + D-Erythrose 4-phosphate + Phosphoenolpyruvate => Phosphate + 2-Dehydro-3-deoxy-D-arabino-heptonate 7-phosphate  (cytosol)
   Genes: SA_RS08790

2. 3-dehydroquinate synthase, EC 4.2.3.4
   2-Dehydro-3-deoxy-D-arabino-heptonate 7-phosphate => Phosphate + 3-Dehydroquinate  (cytosol)
   Genes: SA_RS07345

3. 3-dehydroquinate dehydratase, irreversible, EC 4.2.1.10
   3-Dehydroquinate <=> H2O + 3-Dehydroshikimate  (cytosol)
   Genes: SA_RS04310

4. shikimate dehydrogenase, EC 1.1.1.25, 1.1.1.282
   NADPH + H+ + 3-Dehydroshikimate <=> NADP+ + Shikimate  (cytosol)
   Genes: SA_RS08035

5. shikimate kinase, EC 2.7.1.71
   ATP + Shikimate => Shikimate 5-phosphate + H+ + ADP  (cytosol)
   Genes: SA_RS07740

6. 3-phosphoshikimate 1-carboxyvinyltransferase, EC 2.5.1.19
   Phosphoenolpyruvate + Shikimate 5-phosphate <=> 5-O-(1-Carboxyvinyl)-3-phosphoshikimate + Phosphate  (cytosol)
   Genes: SA_RS07340

7. chorismate synthase, EC 4.2.3.5
   5-O-(1-Carboxyvinyl)-3-phosphoshikimate => Phosphate + chorismate  (cytosol)
   Genes: SA_RS07350

8. anthranilate synthase, EC 4.1.3.27
   chorismate + L-Glutamine => L-Glutamate + Pyruvate + H+ + Anthranilate  (cytosol)
   Genes: SA_RS06820 and (SA_RS03805 or SA_RS06825)

9. anthranilate phosphoribosyltransferase, EC 2.4.2.18
   5-Phospho-alpha-D-ribose 1-diphosphate + Anthranilate => Diphosphate + N-(5-Phospho-D-ribosyl)anthranilate  (cytosol)
   Genes: SA_RS06830

10. phosphoribosylanthranilate isomerase (irreversible), EC 5.3.1.24
   N-(5-Phospho-D-ribosyl)anthranilate <=> 1-(2-Carboxyphenylamino)-1-deoxy-D-ribulose 5-phosphate  (cytosol)
   Genes: SA_RS06840

11. indole-3-glycerol-phosphate synthase, EC 4.1.1.48
   H+ + 1-(2-Carboxyphenylamino)-1-deoxy-D-ribulose 5-phosphate => H2O + CO2 + C'-(3-Indolyl)-glycerol 3-phosphate  (cytosol)
   Genes: SA_RS06835

12. tryptophan synthase (indoleglycerol phosphate), EC 4.2.1.20
   L-Serine + C'-(3-Indolyl)-glycerol 3-phosphate => H2O + L-Tryptophan + Glyceraldehyde 3-phosphate  (cytosol)
   Genes: SA_RS06850 and SA_RS06845

13. phenylalanine transaminase, EC 2.6.1.1, 2.6.1.5, 2.6.1.57
   2-Oxoglutarate + L-Phenylalanine <=> L-Glutamate + Phenylpyruvate  (cytosol)
   Genes: SA_RS03865 or SA_RS14135

14. tyrosine transaminase, EC 2.6.1.1, 2.6.1.5, 2.6.1.57
   2-Oxoglutarate + L-Tyrosine <=> L-Glutamate + 3-(4-Hydroxyphenyl)pyruvate  (cytosol)
   Genes: SA_RS03865 or SA_RS14135

15. chorismate mutase, EC 5.4.99.5
   chorismate => Prephenate  (cytosol)
   Genes: SA_RS08790

16. prephenate dehydrogenase, EC 1.3.1.12
   Prephenate + NAD+ => CO2 + 3-(4-Hydroxyphenyl)pyruvate + NADH  (cytosol)
   Genes: SA_RS06810

17. prephenate dehydratase, EC 4.2.1.51, 4.2.1.91
   H+ + Prephenate => H2O + CO2 + Phenylpyruvate  (cytosol)
   Genes: SA_RS09935

18. R Indole 3 pyruvate - decarboxylase, EC 4.1.1.43, 4.1.1.74
   M Indolepyruvate - + H+ <=> M Indole 3 acetaldehyde - + CO2  (cytosol)
   Genes: SA_RS01085

Genes: SA_RS06830, SA_RS06820, SA_RS03805, SA_RS06825, SA_RS08790, SA_RS07350, SA_RS04310, SA_RS07345, SA_RS06835, SA_RS01085, SA_RS03865, SA_RS14135, SA_RS06810, SA_RS09935, SA_RS06840, SA_RS07340, SA_RS08035, SA_RS07740, SA_RS06850, SA_RS06845

Subsystem: Tyrosine, Tryptophan, and Phenylalanine Metabolism